A KEGG organism pathway
Organism: Nocardioides sp. JQ2195 (Prokaryotes > Bacteria > Actinomycetota > Nocardioides)
The steps and any description are KEGG's general ones. This genome's genes are matched to them by orthology.
Only part of this genome's gene assignments is listed here. (part 1 of 2)

[Reaction sequence 1]
1) beta-D-Glucose 6-phosphate <=> D-Glucono-1,5-lactone 6-phosphate. beta-D-Glucose 6-phosphate + NADP+ <=> D-Glucono-1,5-lactone 6-phosphate + NADPH + H+ (R02736, EC 1.1.1.363, 1.1.1.49). Catalysed by glucose-6-phosphate 1-dehydrogenase: zwf (ncot_18525). Alternatively: beta-D-Glucose 6-phosphate + NAD+ <=> D-Glucono-1,5-lactone 6-phosphate + NADH + H+ (R10907, EC 1.1.1.363). Catalysed by glucose-6-phosphate 1-dehydrogenase: zwf.
2) D-Glucono-1,5-lactone 6-phosphate <=> 6-Phospho-D-gluconate. D-Glucono-1,5-lactone 6-phosphate + H2O <=> 6-Phospho-D-gluconate (R02035, EC 3.1.1.31). Catalysed by 6-phosphogluconolactonase: pgl (ncot_09410).
3) 6-Phospho-D-gluconate <=> D-Ribulose 5-phosphate. 6-Phospho-D-gluconate + NADP+ <=> D-Ribulose 5-phosphate + CO2 + NADPH + H+ (R01528, EC 1.1.1.44). Catalysed by 6-phosphogluconate dehydrogenase: gnd (ncot_00015). Alternatively: 6-Phospho-D-gluconate + NAD+ <=> D-Ribulose 5-phosphate + CO2 + NADH + H+ (R10221, EC 1.1.1.343). Catalysed by 6-phosphogluconate dehydrogenase: gnd.

[Reaction sequence 2 (genes listed for only part of it)]
1) D-Fructose 6-phosphate + D-Glyceraldehyde 3-phosphate <=> D-Erythrose 4-phosphate + D-Xylulose 5-phosphate. Reaction R01067.
2) D-Erythrose 4-phosphate + D-Fructose 6-phosphate <=> Sedoheptulose 7-phosphate + D-Glyceraldehyde 3-phosphate. Sedoheptulose 7-phosphate + D-Glyceraldehyde 3-phosphate <=> D-Erythrose 4-phosphate + D-Fructose 6-phosphate (R08575, EC 2.2.1.2). Catalysed by transaldolase: tal (ncot_09400).
3) Sedoheptulose 7-phosphate + D-Glyceraldehyde 3-phosphate <=> D-Ribose 5-phosphate + D-Xylulose 5-phosphate. Reaction R01641.
4) D-Xylulose 5-phosphate <=> D-Ribulose 5-phosphate. D-Ribulose 5-phosphate <=> D-Xylulose 5-phosphate (R01529, EC 5.1.3.1). Catalysed by ribulose-phosphate 3-epimerase: rpe (ncot_13855).
5) D-Ribulose 5-phosphate <=> D-Ribose 5-phosphate. D-Ribose 5-phosphate <=> D-Ribulose 5-phosphate (R01056, EC 5.3.1.6). Catalysed by ribose 5-phosphate isomerase B: ncot_05175.

[Reaction sequence 3]
1) Nitrate <=> Nitrite. Nitrite + Acceptor + H2O <=> Nitrate + Reduced acceptor (R00798, EC 1.7.99.-). Catalysed by nitrate reductase / nitrite oxidoreductase, alpha subunit: ncot_03210; nitrate reductase / nitrite oxidoreductase, beta subunit: narH (ncot_03215); nitrate reductase gamma subunit: narI (ncot_03225). Alternatively: Nitrate + Hydroquinone <=> Nitrite + Quinone + H2O (R09497, EC 1.7.5.1). Catalysed by nitrate reductase / nitrite oxidoreductase, alpha subunit: ncot_03210; nitrate reductase / nitrite oxidoreductase, beta subunit: narH; nitrate reductase gamma subunit: narI.
2) Nitrite <=> Ammonia. Ammonia + 3 NAD+ + 2 H2O <=> Nitrite + 3 NADH + 3 H+ (R00787, EC 1.7.1.15, 1.7.1.4). Catalysed by nitrite reductase (NADH) large subunit: nirB (ncot_02950); nitrite reductase (NADH) small subunit: nirD (ncot_02955); nitrite reductase [NAD(P)H] large subunit: ncot_02945.

[Reaction sequence 4]
1) Acetyl-CoA <=> Acetyl phosphate. Acetyl-CoA + Orthophosphate <=> CoA + Acetyl phosphate (R00230, EC 2.3.1.8). Catalysed by phosphate acetyltransferase: pta (ncot_16000).
2) Acetyl phosphate <=> Acetate. ATP + Acetate <=> ADP + Acetyl phosphate (R00315, EC 2.7.2.1). Catalysed by acetate kinase: ncot_16005.

[Reaction sequence 5 (genes listed for only part of it)]
1) Acetyl-CoA <=> Malonyl-CoA. ATP + Acetyl-CoA + HCO3- <=> ADP + Orthophosphate + Malonyl-CoA (R00742, EC 6.4.1.2). Catalysed by acetyl-CoA/propionyl-CoA/long-chain acyl-CoA carboxylase, biotin carboxylase, biotin carboxyl carrier protein: ncot_04325; acetyl-CoA/propionyl-CoA carboxylase carboxyl transferase subunit: ncot_12410.
2) Malonyl-CoA <=> 3-Oxopropanoate. Reaction R00740.
3) 3-Oxopropanoate <=> 3-Hydroxypropanoate. Reaction R09289.
4) 3-Hydroxypropanoate <=> 3-Hydroxypropionyl-CoA. Reaction R09286.
5) 3-Hydroxypropionyl-CoA <=> Propenoyl-CoA. 3-Hydroxypropionyl-CoA <=> Propenoyl-CoA + H2O (R03045, EC 4.2.1.17). Catalysed by enoyl-CoA hydratase: ncot_12835; 3-hydroxyacyl-CoA dehydrogenase / enoyl-CoA hydratase / 3-hydroxybutyryl-CoA epimerase: ncot_18365.
6) Propenoyl-CoA <=> Propanoyl-CoA. Reaction R00919.
7) Propanoyl-CoA <=> (S)-Methylmalonyl-CoA. ATP + Propanoyl-CoA + HCO3- <=> ADP + Orthophosphate + (S)-Methylmalonyl-CoA (R01859, EC 6.4.1.3). Catalysed by acetyl-CoA/propionyl-CoA/long-chain acyl-CoA carboxylase, biotin carboxylase, biotin carboxyl carrier protein: ncot_04325; acetyl-CoA/propionyl-CoA carboxylase carboxyl transferase subunit: ncot_12410; propionyl-CoA/long-chain acyl-CoA carboxylase carboxyl transferase subunit: ncot_04370.
8) (S)-Methylmalonyl-CoA <=> (R)-Methylmalonyl-CoA. (R)-Methylmalonyl-CoA <=> (S)-Methylmalonyl-CoA (R02765, EC 5.1.99.1). Catalysed by methylmalonyl-CoA/ethylmalonyl-CoA epimerase: mce (ncot_12930).
9) (R)-Methylmalonyl-CoA <=> Succinyl-CoA (R00833, EC 5.4.99.2). Catalysed by methylmalonyl-CoA mutase: ncot_04130, scpA (ncot_04135).
10) Succinyl-CoA <=> Succinate. Reaction R00406.
11) Succinate <=> Fumarate. Quinone + Succinate <=> Hydroquinone + Fumarate (R02164, EC 1.3.5.1). Catalysed by succinate dehydrogenase flavoprotein subunit: ncot_04105; succinate dehydrogenase iron-sulfur subunit: ncot_04100; succinate dehydrogenase cytochrome b subunit: ncot_04110.
12) Fumarate <=> (S)-Malate. (S)-Malate <=> Fumarate + H2O (R01082, EC 4.2.1.2). Catalysed by fumarate hydratase, class I: ncot_15025; fumarate hydratase, class II: ncot_15065.
13) (S)-Malate <=> L-Malyl-CoA. Reaction R00406.
14) L-Malyl-CoA <=> Acetyl-CoA + Glyoxylate (R00473, EC 4.1.3.24). Catalysed by malyl-CoA/(S)-citramalyl-CoA lyase: ncot_09650.
15) From the product of step 6: Propanoyl-CoA <=> L-erythro-3-Methylmalyl-CoA. Propanoyl-CoA + Glyoxylate <=> L-erythro-3-Methylmalyl-CoA (R00934, EC 4.1.3.24). Catalysed by malyl-CoA/(S)-citramalyl-CoA lyase: ncot_09650.
16) L-erythro-3-Methylmalyl-CoA <=> 2-Methylfumaryl-CoA. L-erythro-3-Methylmalyl-CoA <=> 2-Methylfumaryl-CoA + H2O (R05076, EC 4.2.1.148). Catalysed by 2-methylfumaryl-CoA hydratase: ncot_14360.
17) 2-Methylfumaryl-CoA <=> 3-Methylfumaryl-CoA. Reaction R09283.
18) 3-Methylfumaryl-CoA <=> (3S)-Citramalyl-CoA. 3-Methylfumaryl-CoA + H2O <=> (3S)-Citramalyl-CoA (R09282, EC 4.2.1.153). Catalysed by 3-methylfumaryl-CoA hydratase: ncot_02360.
19) (3S)-Citramalyl-CoA <=> Acetyl-CoA + Pyruvate (R00237, EC 4.1.3.25). Catalysed by malyl-CoA/(S)-citramalyl-CoA lyase: ncot_09650.

[Reaction sequence 6 (genes listed for only part of it)]
1) beta-D-Glucose 6-phosphate <=> D-Glucono-1,5-lactone 6-phosphate. Reaction R02736 (zwf), as in step 1 of reaction sequence 1. Alternatively: Reaction R10907 (zwf), as in step 1 of reaction sequence 1.
2) D-Glucono-1,5-lactone 6-phosphate <=> 6-Phospho-D-gluconate. Reaction R02035 (pgl), as in step 2 of reaction sequence 1.
3) 6-Phospho-D-gluconate <=> D-Ribulose 5-phosphate. Reaction R01528 (gnd), as in step 3 of reaction sequence 1. Alternatively: Reaction R10221 (gnd), as in step 3 of reaction sequence 1.
4) D-Ribulose 5-phosphate <=> D-Xylulose 5-phosphate. Reaction R01529 (rpe), as in step 4 of reaction sequence 2.
5) From the product of step 3: D-Ribulose 5-phosphate <=> D-Ribose 5-phosphate. Reaction R01056 (ncot_05175), as in step 5 of reaction sequence 2.
6) D-Ribose 5-phosphate + D-Xylulose 5-phosphate <=> Sedoheptulose 7-phosphate + D-Glyceraldehyde 3-phosphate. Reaction R01641.
7) Sedoheptulose 7-phosphate + D-Glyceraldehyde 3-phosphate <=> D-Erythrose 4-phosphate + D-Fructose 6-phosphate. Reaction R08575 (tal), as in step 2 of reaction sequence 2.
8) D-Erythrose 4-phosphate + D-Xylulose 5-phosphate <=> D-Fructose 6-phosphate + D-Glyceraldehyde 3-phosphate. Reaction R01067.
9) D-Fructose 6-phosphate <=> alpha-D-Glucose 6-phosphate. alpha-D-Glucose 6-phosphate <=> D-Fructose 6-phosphate (R13199, EC 5.3.1.9). Catalysed by glucose-6-phosphate isomerase: ncot_09405.
10) alpha-D-Glucose 6-phosphate <=> beta-D-Glucose 6-phosphate (R02739, EC 5.3.1.9). Catalysed by glucose-6-phosphate isomerase: ncot_09405.

[Reaction sequence 7 (genes listed for only part of it)]
1) Acetyl-CoA <=> Pyruvate. 2 Reduced ferredoxin + Acetyl-CoA + CO2 + 2 H+ <=> 2 Oxidized ferredoxin + Pyruvate + CoA (R01196, EC 1.2.7.11). Catalysed by 2-oxoglutarate/2-oxoacid ferredoxin oxidoreductase subunit alpha: ncot_17055; 2-oxoglutarate/2-oxoacid ferredoxin oxidoreductase subunit beta: ncot_17060.
2) Pyruvate <=> Phosphoenolpyruvate. ATP + Pyruvate + Orthophosphate <=> AMP + Phosphoenolpyruvate + Diphosphate (R00206, EC 2.7.9.1). Catalysed by pyruvate, orthophosphate dikinase: ncot_11975.
3) Phosphoenolpyruvate <=> Oxaloacetate. Reaction R00345.
4) Oxaloacetate <=> (S)-Malate. (S)-Malate + NAD+ <=> Oxaloacetate + NADH + H+ (R00342, EC 1.1.1.37). Catalysed by malate dehydrogenase: ncot_04040.
5) (S)-Malate <=> Fumarate. Reaction R01082 (ncot_15025, ncot_15065), as in step 12 of reaction sequence 5.
6) Fumarate <=> Succinate. Reaction R02164 (ncot_04105, ncot_04100, ncot_04110), as in step 11 of reaction sequence 5.
7) Succinate <=> Succinyl-CoA. ATP + Succinate + CoA <=> ADP + Orthophosphate + Succinyl-CoA (R00405, EC 6.2.1.5). Catalysed by succinyl-CoA synthetase alpha subunit: sucD (ncot_03990); succinyl-CoA synthetase beta subunit: sucC (ncot_03985).
8) Succinyl-CoA <=> 2-Oxoglutarate. 2 Reduced ferredoxin + Succinyl-CoA + CO2 + 2 H+ <=> 2 Oxidized ferredoxin + 2-Oxoglutarate + CoA (R01197, EC 1.2.7.11, 1.2.7.3). Catalysed by 2-oxoglutarate/2-oxoacid ferredoxin oxidoreductase subunit alpha: ncot_17055; 2-oxoglutarate/2-oxoacid ferredoxin oxidoreductase subunit beta: ncot_17060.
9) 2-Oxoglutarate <=> Isocitrate. Isocitrate + NADP+ <=> 2-Oxoglutarate + CO2 + NADPH + H+ (R00267, EC 1.1.1.42). Catalysed by isocitrate dehydrogenase: ncot_04055.
10) Isocitrate <=> cis-Aconitate. Isocitrate <=> cis-Aconitate + H2O (R01900, EC 4.2.1.3). Catalysed by aconitate hydratase A / 2-methylisocitrate dehydratase: ncot_08195.
11) cis-Aconitate <=> Citrate. Citrate <=> cis-Aconitate + H2O (R01325, EC 4.2.1.3). Catalysed by aconitate hydratase A / 2-methylisocitrate dehydratase: ncot_08195.
12) Citrate <=> (3S)-Citryl-CoA. Reaction R01322.
13) (3S)-Citryl-CoA <=> Oxaloacetate + Acetyl-CoA. Reaction R00354.

[Reaction sequence 8 (genes listed for only part of it)]
1) Acetyl-CoA <=> Acetoacetyl-CoA. Reaction R00238.
2) Acetoacetyl-CoA <=> (R)-3-Hydroxybutanoyl-CoA. Reaction R01977.
3) (R)-3-Hydroxybutanoyl-CoA <=> Crotonoyl-CoA. Reaction R03027.
4) Crotonoyl-CoA <=> (2S)-Ethylmalonyl-CoA. (2S)-Ethylmalonyl-CoA + NADP+ <=> Crotonoyl-CoA + CO2 + NADPH + H+ (R09291, EC 1.3.1.85). Catalysed by crotonyl-CoA carboxylase/reductase: ccrA (ncot_11700).
5) (2S)-Ethylmalonyl-CoA <=> (2R)-Ethylmalonyl-CoA (R09979, EC 5.1.99.1). Catalysed by methylmalonyl-CoA/ethylmalonyl-CoA epimerase: mce.
6) (2R)-Ethylmalonyl-CoA <=> (2S)-Methylsuccinyl-CoA (R09292, EC 5.4.99.63). Catalysed by ethylmalonyl-CoA mutase: ncot_13015.
7) (2S)-Methylsuccinyl-CoA <=> 2-Methylfumaryl-CoA. Reaction R09293.
8) 2-Methylfumaryl-CoA <=> L-erythro-3-Methylmalyl-CoA. Reaction R05076 (ncot_14360), as in step 16 of reaction sequence 5.
9) L-erythro-3-Methylmalyl-CoA <=> Propanoyl-CoA + Glyoxylate. Reaction R00934 (ncot_09650), as in step 15 of reaction sequence 5.
10) Glyoxylate <=> L-Malyl-CoA. Reaction R00473 (ncot_09650), as in step 14 of reaction sequence 5.
11) L-Malyl-CoA <=> (S)-Malate. Reaction R10612.
12) From the product of step 9: Propanoyl-CoA <=> (S)-Methylmalonyl-CoA. Reaction R01859 (ncot_04325, ncot_12410, ncot_04370), as in step 7 of reaction sequence 5.
13) (S)-Methylmalonyl-CoA <=> (R)-Methylmalonyl-CoA. Reaction R02765 (mce), as in step 8 of reaction sequence 5.
14) (R)-Methylmalonyl-CoA <=> Succinyl-CoA. Reaction R00833 (ncot_04130, scpA), as in step 9 of reaction sequence 5.

[Reaction sequence 9 (genes listed for only part of it)]
1) CO2 + D-Ribulose 1,5-bisphosphate <=> 3-Phospho-D-glycerate. Reaction R00024.
2) 3-Phospho-D-glycerate <=> 3-Phospho-D-glyceroyl phosphate. ATP + 3-Phospho-D-glycerate <=> ADP + 3-Phospho-D-glyceroyl phosphate (R01512, EC 2.7.2.3). Catalysed by phosphoglycerate kinase: ncot_09450.
3) 3-Phospho-D-glyceroyl phosphate <=> D-Glyceraldehyde 3-phosphate. Reaction R01061 or R01063.
4) D-Glyceraldehyde 3-phosphate <=> Glycerone phosphate (R01015, EC 5.3.1.1). Catalysed by triosephosphate isomerase (TIM): ncot_09445.
5) D-Glyceraldehyde 3-phosphate + Glycerone phosphate <=> D-Fructose 1,6-bisphosphate. D-Fructose 1,6-bisphosphate <=> Glycerone phosphate + D-Glyceraldehyde 3-phosphate (R01068, EC 4.1.2.13). Catalysed by fructose-bisphosphate aldolase, class II: fbaA (ncot_01495).
6) D-Fructose 1,6-bisphosphate <=> D-Fructose 6-phosphate. D-Fructose 1,6-bisphosphate + H2O <=> D-Fructose 6-phosphate + Orthophosphate (R00762, EC 3.1.3.11). Catalysed by fructose-1,6-bisphosphatase II: glpX (ncot_14830).
7) D-Fructose 6-phosphate + D-Glyceraldehyde 3-phosphate <=> D-Erythrose 4-phosphate + D-Xylulose 5-phosphate. Reaction R01067.
8) D-Erythrose 4-phosphate + Glycerone phosphate <=> Sedoheptulose 1,7-bisphosphate. Sedoheptulose 1,7-bisphosphate <=> Glycerone phosphate + D-Erythrose 4-phosphate (R01829, EC 4.1.2.13). Catalysed by fructose-bisphosphate aldolase, class II: fbaA.
9) From the product of step 7: D-Erythrose 4-phosphate + D-Fructose 6-phosphate <=> Sedoheptulose 7-phosphate + D-Glyceraldehyde 3-phosphate. Reaction R08575 (tal), as in step 2 of reaction sequence 2.
10) From the product of step 8: Sedoheptulose 1,7-bisphosphate <=> Sedoheptulose 7-phosphate. Reaction R01845.
11) Sedoheptulose 7-phosphate + D-Glyceraldehyde 3-phosphate <=> D-Ribose 5-phosphate + D-Xylulose 5-phosphate. Reaction R01641.
12) D-Ribose 5-phosphate <=> D-Ribulose 5-phosphate. Reaction R01056 (ncot_05175), as in step 5 of reaction sequence 2.
13) From the product of step 11: D-Xylulose 5-phosphate <=> D-Ribulose 5-phosphate. Reaction R01529 (rpe), as in step 4 of reaction sequence 2.
14) D-Ribulose 5-phosphate <=> D-Ribulose 1,5-bisphosphate. Reaction R01523.

[Reaction sequence 10]
1) 5-Amino-6-(1-D-ribitylamino)uracil <=> 5-Amino-5-(4-hydroxybenzyl)-6-(D-ribitylimino)-5,6-dihydrouracil. 5-Amino-6-(1-D-ribitylamino)uracil + L-Tyrosine + S-Adenosyl-L-methionine <=> 5-Amino-5-(4-hydroxybenzyl)-6-(D-ribitylimino)-5,6-dihydrouracil + Iminoglycine + L-Methionine + 5'-Deoxyadenosine (R12161, EC 2.5.1.147). Catalysed by FO synthase: ncot_03880.
2) 5-Amino-5-(4-hydroxybenzyl)-6-(D-ribitylimino)-5,6-dihydrouracil <=> 7,8-Didemethyl-8-hydroxy-5-deazariboflavin. 5-Amino-5-(4-hydroxybenzyl)-6-(D-ribitylimino)-5,6-dihydrouracil + S-Adenosyl-L-methionine <=> 7,8-Didemethyl-8-hydroxy-5-deazariboflavin + Ammonia + L-Methionine + 5'-Deoxyadenosine (R12162, EC 4.3.1.32). Catalysed by FO synthase: ncot_03880.
3) New starting compound: (2S)-2-Phospholactate <=> (2S)-Lactyl-2-diphospho-5'-guanosine. (2S)-2-Phospholactate + GTP <=> (2S)-Lactyl-2-diphospho-5'-guanosine + Diphosphate (R09397, EC 2.7.7.68). Catalysed by 2-phospho-L-lactate/phosphoenolpyruvate guanylyltransferase: cofC (ncot_05840).
4) (2S)-Lactyl-2-diphospho-5'-guanosine + 7,8-Didemethyl-8-hydroxy-5-deazariboflavin <=> Coenzyme F420-0. 7,8-Didemethyl-8-hydroxy-5-deazariboflavin + (2S)-Lactyl-2-diphospho-5'-guanosine <=> Coenzyme F420-0 + GMP (R09398, EC 2.7.8.28). Catalysed by LPPG:FO 2-phospho-L-lactate transferase: ncot_04500.
5) Coenzyme F420-0 <=> Coenzyme F420-1. Coenzyme F420-0 + GTP + L-Glutamate <=> Coenzyme F420-1 + GDP + Orthophosphate (R09399, EC 6.3.2.31). Catalysed by dehydro coenzyme F420 reductase / coenzyme F420-0:L-glutamate ligase / coenzyme F420-1:gamma-L-glutamate ligase: ncot_04495.
6) Coenzyme F420-1 <=> Coenzyme F420. Coenzyme F420-1 + GTP + L-Glutamate <=> Coenzyme F420 + GDP + Orthophosphate (R09400, EC 6.3.2.34). Catalysed by dehydro coenzyme F420 reductase / coenzyme F420-0:L-glutamate ligase / coenzyme F420-1:gamma-L-glutamate ligase: ncot_04495.

[Reaction sequence 11 (genes listed for only part of it)]
1) Sulfate <=> Adenylyl sulfate. ATP + Sulfate <=> Diphosphate + Adenylyl sulfate (R00529, EC 2.7.7.4). Catalysed by sulfate adenylyltransferase subunit 1: cysN (ncot_02450), cysN (ncot_07795); sulfate adenylyltransferase subunit 2: cysD (ncot_02455), cysD (ncot_07790); sulfate adenylyltransferase: cysC (ncot_02465).
2) Adenylyl sulfate <=> 3'-Phosphoadenylyl sulfate. Reaction R00509.
3) 3'-Phosphoadenylyl sulfate <=> Sulfite. Thioredoxin + 3'-Phosphoadenylyl sulfate <=> Thioredoxin disulfide + Sulfite + Adenosine 3',5'-bisphosphate (R02021, EC 1.8.4.8). Catalysed by phosphoadenosine phosphosulfate reductase: ncot_10550.
4) Sulfite <=> Hydrogen sulfide. Hydrogen sulfide + 6 Oxidized ferredoxin + 3 H2O <=> Sulfite + 6 Reduced ferredoxin + 6 H+ (R00859, EC 1.8.7.1). Catalysed by sulfite reductase (ferredoxin): ncot_10540.

[Reaction sequence 12 (genes listed for only part of it)]
1) Nitrate <=> Nitrite. Reaction R00798 (ncot_03210, narH, narI), as in step 1 of reaction sequence 3.
2) Nitrite <=> Nitric oxide. Nitric oxide + H2O + Ferricytochrome c <=> Nitrite + Ferrocytochrome c + H+ (R00783, EC 1.7.2.1). Catalysed by nitrite reductase (NO-forming): ncot_03190. Alternatively: Nitric oxide + H2O + Oxidized azurin <=> Nitrite + Reduced azurin + H+ (R00785, EC 1.7.2.1). Catalysed by nitrite reductase (NO-forming): ncot_03190.
3) Nitric oxide <=> Nitrous oxide. Reaction R00294.
4) Nitrous oxide <=> Nitrogen. Reaction R02804.

[Reaction sequence 13 (genes listed for only part of it)]
1) Catechol <=> cis,cis-Muconate. Catechol + Oxygen <=> cis,cis-Muconate (R00817, EC 1.13.11.1). Catalysed by catechol 1,2-dioxygenase: ncot_16900, catA (ncot_16960).
2) cis,cis-Muconate <=> (S)-5-Oxo-2,5-dihydrofuran-2-acetate. Reaction R06989.
3) (S)-5-Oxo-2,5-dihydrofuran-2-acetate <=> 2-Oxo-2,3-dihydrofuran-5-acetate (R06990, EC 5.3.3.4). Catalysed by muconolactone D-isomerase: catC (ncot_16955).
4) 2-Oxo-2,3-dihydrofuran-5-acetate <=> 3-Oxoadipate. 2-Oxo-2,3-dihydrofuran-5-acetate + H2O <=> 3-Oxoadipate (R02991, EC 3.1.1.24). Catalysed by 3-oxoadipate enol-lactonase: pcaD (ncot_16930).

[Further reactions]
* Crotonoyl-CoA <=> (S)-3-Hydroxybutanoyl-CoA. (S)-3-Hydroxybutanoyl-CoA <=> Crotonoyl-CoA + H2O (R03026, EC 4.2.1.17). Catalysed by enoyl-CoA hydratase: ncot_12835; 3-hydroxyacyl-CoA dehydrogenase / enoyl-CoA hydratase / 3-hydroxybutyryl-CoA epimerase: ncot_18365.
* (S)-3-Hydroxybutanoyl-CoA <=> Acetoacetyl-CoA. (S)-3-Hydroxybutanoyl-CoA + NAD+ <=> Acetoacetyl-CoA + NADH + H+ (R01975, EC 1.1.1.35). Catalysed by 3-hydroxyacyl-CoA dehydrogenase / enoyl-CoA hydratase / 3-hydroxybutyryl-CoA epimerase: ncot_18365.
* 2-Hydroxymuconate semialdehyde <=> 2-Hydroxymuconate. 2-Hydroxymuconate semialdehyde + NAD+ + H2O <=> 2-Hydroxymuconate + NADH + H+ (R02762, EC 1.2.1.85). Catalysed by aminomuconate-semialdehyde/2-hydroxymuconate-6-semialdehyde dehydrogenase: ncot_05485.
* gamma-Oxalocrotonate <=> 2-Hydroxy-2,4-pentadienoate. gamma-Oxalocrotonate <=> 2-Hydroxy-2,4-pentadienoate + CO2 (R02602, EC 4.1.1.77). Catalysed by 2-oxo-3-hexenedioate decarboxylase: ncot_05490.
* 2-Hydroxy-2,4-pentadienoate <=> 4-Hydroxy-2-oxopentanoate. 2-Hydroxy-2,4-pentadienoate + H2O <=> 4-Hydroxy-2-oxopentanoate (R02601, EC 4.2.1.80). Catalysed by 2-keto-4-pentenoate hydratase: ncot_02395.
* 4-Hydroxy-2-oxopentanoate <=> Pyruvate + Acetaldehyde. Acetaldehyde + Pyruvate <=> 4-Hydroxy-2-oxopentanoate (R00750, EC 4.1.3.39). Catalysed by 4-hydroxy 2-oxovalerate aldolase: dmpG (ncot_02385).
* Acetaldehyde <=> Acetyl-CoA. Acetaldehyde + CoA + NAD+ <=> Acetyl-CoA + NADH + H+ (R00228, EC 1.2.1.10). Catalysed by acetaldehyde dehydrogenase: ncot_02390.
* 2-Hydroxy-5-methyl-cis,cis-muconic semialdehyde <=> 2-Hydroxy-5-methyl-cis,cis-muconate. 2-Hydroxy-5-methyl-cis,cis-muconic semialdehyde + NAD+ + H2O <=> 2-Hydroxy-5-methyl-cis,cis-muconate + NADH + H+ (R05353, EC 1.2.1.85). Catalysed by aminomuconate-semialdehyde/2-hydroxymuconate-6-semialdehyde dehydrogenase: ncot_05485.
* 2-Oxo-5-methyl-cis-muconate <=> 2-Hydroxy-cis-hex-2,4-dienoate. 2-Oxo-5-methyl-cis-muconate <=> 2-Hydroxy-cis-hex-2,4-dienoate + CO2 (R05374, EC 4.1.1.77). Catalysed by 2-oxo-3-hexenedioate decarboxylase: ncot_05490.
* Isocitrate <=> Oxalosuccinate. Isocitrate + NADP+ <=> Oxalosuccinate + NADPH + H+ (R01899, EC 1.1.1.42). Catalysed by isocitrate dehydrogenase: ncot_04055.
* Oxalosuccinate <=> 2-Oxoglutarate. Oxalosuccinate <=> 2-Oxoglutarate + CO2 (R00268, EC 1.1.1.42). Catalysed by isocitrate dehydrogenase: ncot_04055.
* 2-Oxoglutarate <=> L-Glutamate. L-Glutamate + NADP+ + H2O <=> 2-Oxoglutarate + Ammonia + NADPH + H+ (R00248, EC 1.4.1.13, 1.4.1.4). Catalysed by glutamate dehydrogenase (NADP+): gdhA (ncot_04895); glutamate synthase (NADPH) large chain: gltB (ncot_07135); glutamate synthase (NADPH) small chain: ncot_07140.
* Glutaryl-CoA <=> Crotonoyl-CoA. Glutaryl-CoA + Electron-transferring flavoprotein <=> Crotonoyl-CoA + Reduced electron-transferring flavoprotein + CO2 (R02488, EC 1.3.8.6). Catalysed by glutaryl-CoA dehydrogenase: ncot_18395.
* L-Lysine <=> D-Lysine (R00460, EC 5.1.1.10). Catalysed by amino-acid racemase: ncot_02850.
* Glycine <=> L-Serine. 5,10-Methylenetetrahydrofolate + Glycine + H2O <=> Tetrahydrofolate + L-Serine (R00945, EC 2.1.2.1). Catalysed by glycine hydroxymethyltransferase: ncot_10535.
* D-Glycerate <=> 2-Phospho-D-glycerate. D-Glycerate + ATP <=> 2-Phospho-D-glycerate + ADP (R08572, EC 2.7.1.165). Catalysed by glycerate 2-kinase: ncot_06475.
* 2-Phospho-D-glycerate <=> Phosphoenolpyruvate. 2-Phospho-D-glycerate <=> Phosphoenolpyruvate + H2O (R00658, EC 4.2.1.11). Catalysed by enolase 1/2/3: eno (ncot_15435).
* trans-Cinnamate <=> cis-3-(3-Carboxyethenyl)-3,5-cyclohexadiene-1,2-diol. trans-Cinnamate + Oxygen + NADH + H+ <=> cis-3-(3-Carboxyethenyl)-3,5-cyclohexadiene-1,2-diol + NAD+ (R06783, EC 1.14.12.19). Catalysed by 3-phenylpropionate/trans-cinnamate dioxygenase ferredoxin reductase component: ncot_09780; 3-phenylpropionate/trans-cinnamate dioxygenase ferredoxin component: ncot_09335.
* Phenylacetic acid <=> Phenylacetyl-CoA. ATP + Phenylacetic acid + CoA <=> AMP + Diphosphate + Phenylacetyl-CoA (R02539, EC 6.2.1.30). Catalysed by phenylacetate-CoA ligase: paaF (ncot_17080).
* Phenylacetyl-CoA <=> 2-(1,2-Epoxy-1,2-dihydrophenyl)acetyl-CoA. Phenylacetyl-CoA + Oxygen + NADPH + H+ <=> 2-(1,2-Epoxy-1,2-dihydrophenyl)acetyl-CoA + H2O + NADP+ (R09838, EC 1.14.13.149). Catalysed by ring-1,2-phenylacetyl-CoA epoxidase subunit PaaA: paaA (ncot_06410); ring-1,2-phenylacetyl-CoA epoxidase subunit PaaB: paaB (ncot_06415); ring-1,2-phenylacetyl-CoA epoxidase subunit PaaC: paaC (ncot_06420); ring-1,2-phenylacetyl-CoA epoxidase subunit PaaD: paaJ (ncot_06425); ring-1,2-phenylacetyl-CoA epoxidase subunit PaaE: paaK (ncot_06430).
* 5-Carboxy-2-pentenoyl-CoA <=> (3S)-3-Hydroxyadipyl-CoA. 5-Carboxy-2-pentenoyl-CoA + H2O <=> (3S)-3-Hydroxyadipyl-CoA (R06942, EC 4.2.1.17). Catalysed by enoyl-CoA hydratase: ncot_12835; 3-hydroxyacyl-CoA dehydrogenase / enoyl-CoA hydratase / 3-hydroxybutyryl-CoA epimerase: ncot_18365.
* (3S)-3-Hydroxyadipyl-CoA <=> 3-Oxoadipyl-CoA. (3S)-3-Hydroxyadipyl-CoA + NAD+ <=> 3-Oxoadipyl-CoA + NADH + H+ (R06941, EC 1.1.1.35). Catalysed by 3-hydroxyacyl-CoA dehydrogenase / enoyl-CoA hydratase / 3-hydroxybutyryl-CoA epimerase: ncot_18365.
* Benzoate <=> (1R,6S)-1,6-Dihydroxycyclohexa-2,4-diene-1-carboxylate. Benzoate + NADH + H+ + Oxygen <=> (1R,6S)-1,6-Dihydroxycyclohexa-2,4-diene-1-carboxylate + NAD+ (R05621, EC 1.14.12.10). Catalysed by benzoate/toluate 1,2-dioxygenase subunit alpha: benA (ncot_16965); benzoate/toluate 1,2-dioxygenase subunit beta: benB (ncot_16970).
* Toluate <=> cis-1,2-Dihydroxy-4-methylcyclohexa-3,5-diene-1-carboxylate. Toluate + Oxygen + NADH + H+ <=> cis-1,2-Dihydroxy-4-methylcyclohexa-3,5-diene-1-carboxylate + NAD+ (R05290, EC 1.14.12.-). Catalysed by benzoate/toluate 1,2-dioxygenase subunit alpha: benA; benzoate/toluate 1,2-dioxygenase subunit beta: benB.
* o-Toluate <=> 1,2-Dihydroxy-6-methylcyclohexa-3,5-dienecarboxylate. o-Toluate + Oxygen + NADH + H+ <=> 1,2-Dihydroxy-6-methylcyclohexa-3,5-dienecarboxylate + NAD+ (R05428, EC 1.14.12.-). Catalysed by benzoate/toluate 1,2-dioxygenase subunit alpha: benA; benzoate/toluate 1,2-dioxygenase subunit beta: benB.
* m-Methylbenzoate <=> 1,6-Dihydroxy-5-methylcyclohexa-2,4-dienecarboxylate. m-Methylbenzoate + NADH + Oxygen + H+ <=> 1,6-Dihydroxy-5-methylcyclohexa-2,4-dienecarboxylate + NAD+ (R05665, EC 1.14.12.-). Catalysed by benzoate/toluate 1,2-dioxygenase subunit alpha: benA; benzoate/toluate 1,2-dioxygenase subunit beta: benB.
* Nicotine <=> (S)-6-Hydroxynicotine. Nicotine + Acceptor + H2O <=> (S)-6-Hydroxynicotine + Reduced acceptor (R02860, EC 1.5.99.4). Catalysed by nicotine dehydrogenase subunit C: ncot_10275.
* (R)-Nicotine <=> (R)-6-Hydroxynicotine. (R)-Nicotine + Acceptor + H2O <=> (R)-6-Hydroxynicotine + Reduced acceptor (R07946, EC 1.5.99.4). Catalysed by nicotine dehydrogenase subunit C: ncot_10275.
* 6-Hydroxypseudooxynicotine <=> 2,6-Dihydroxypseudooxynicotine. 6-Hydroxypseudooxynicotine + Acceptor + H2O <=> 2,6-Dihydroxypseudooxynicotine + Reduced acceptor (R07514, EC 1.5.99.14). Catalysed by 6-hydroxypseudooxynicotine dehydrogenase subunit beta: ncot_10390; 6-hydroxypseudooxynicotine dehydrogenase subunit gamma: ncot_10360.
* 2,6-Dihydroxypseudooxynicotine <=> 2,6-Dihydroxypyridine + 4-Methylaminobutyrate. 2,6-Dihydroxypseudooxynicotine + H2O <=> 2,6-Dihydroxypyridine + 4-Methylaminobutyrate (R07515, EC 3.7.1.19). Catalysed by 2,6-dihydroxypseudooxynicotine hydrolase: ncot_10385.
* Acetate <=> Acetyl-CoA. ATP + Acetate + CoA <=> AMP + Diphosphate + Acetyl-CoA (R00235, EC 6.2.1.1). Catalysed by acetyl-CoA synthetase: acs (ncot_17855).
* 10-Formyltetrahydrofolate <=> 5,10-Methenyltetrahydrofolate. 5,10-Methenyltetrahydrofolate + H2O <=> 10-Formyltetrahydrofolate + H+ (R01655, EC 3.5.4.9). Catalysed by methylenetetrahydrofolate dehydrogenase (NADP+) / methenyltetrahydrofolate cyclohydrolase: ncot_04030.
* 5,10-Methenyltetrahydrofolate <=> 5,10-Methylenetetrahydrofolate. 5,10-Methylenetetrahydrofolate + NADP+ <=> 5,10-Methenyltetrahydrofolate + NADPH (R01220, EC 1.5.1.5). Catalysed by methylenetetrahydrofolate dehydrogenase (NADP+) / methenyltetrahydrofolate cyclohydrolase: ncot_04030.
* 5,10-Methylenetetrahydrofolate <=> 5-Methyltetrahydrofolate. 5-Methyltetrahydrofolate + NAD+ <=> 5,10-Methylenetetrahydrofolate + NADH + H+ (R07168, EC 1.5.1.54). Catalysed by methylenetetrahydrofolate reductase (NADH): ncot_00305, metF (ncot_06795).
* (2R)-O-Phospho-3-sulfolactate <=> (2R)-3-Sulfolactate. (2R)-O-Phospho-3-sulfolactate + H2O <=> (2R)-3-Sulfolactate + Orthophosphate (R05789, EC 3.1.3.71). Catalysed by 2-phosphosulfolactate phosphatase: ncot_00410.
* (2R)-3-Sulfolactate <=> 3-Sulfopyruvate. (2R)-3-Sulfolactate + NAD+ <=> 3-Sulfopyruvate + NADH + H+ (R07136, EC 1.1.1.37). Catalysed by malate dehydrogenase: ncot_04040.
* L-Aspartate <=> 4-Phospho-L-aspartate. ATP + L-Aspartate <=> ADP + 4-Phospho-L-aspartate (R00480, EC 2.7.2.4). Catalysed by aspartate kinase: ncot_18025.

The pathway described above: Microbial metabolism in diverse environments - Nocardioides sp. JQ2195
KEGG pathway noca01120
Class: Pathway map
